2-Oxocarboxylic acid metabolism in Rhodotorula toruloides NP11
Subsystem of Rhodosporidium toruloides-GEM_v1.3.0 (SysBioChalmers/MESBcourse), a genome-scale metabolic model of Rhodotorula toruloides NP11. It holds 96 reactions and 32 genes.
The model file names no subsystems; reactions are grouped by the subsystem or pathway that their identifiers have in BiGG, VMH, KEGG or MetaCyc, so a group may be only a fragment of its pathway.

1. 2-methylcitrate synthase, EC 2.3.3.1
   0.0365968 prot_M7WJZ1 [cytoplasm] + H2O [mitochondrion] + oxaloacetate [mitochondrion] + propionyl-CoA [mitochondrion] => 2-methylcitrate [mitochondrion] + coenzyme A [mitochondrion] + H+ [mitochondrion]
   Genes: RHTO_06409
   KEGG R00931; MetaNetX MNXR138584
   Note: Included by getModelFromHomology

2. 2-oxo-4-methyl-3-carboxypentanoate decarboxylation, EC 2.6.1.42
   0.0106978 prot_M7WQ90 [cytoplasm] + (2S)-2-isopropyl-3-oxosuccinate [mitochondrion] + H+ [mitochondrion] => 4-methyl-2-oxopentanoate [mitochondrion] + carbon dioxide [mitochondrion]
   Genes: RHTO_08045
   Rhea 25078; KEGG R01652; MetaNetX MNXR102180
   Note: Included by getModelFromHomology

3. leucine transaminase (reversible), EC 2.6.1.42
   0.0123 prot_M7WQ90 [cytoplasm] + 4-methyl-2-oxopentanoate [mitochondrion] + L-glutamate [mitochondrion] => 2-oxoglutarate [mitochondrion] + L-leucine [mitochondrion]
   Genes: RHTO_08045
   Rhea 18321; KEGG R01090; MetaNetX MNXR96229
   Note: Included by getModelFromHomology

4. isoleucine transaminase, EC 2.6.1.42
   0.0123 prot_M7WQ90 [cytoplasm] + 2-oxoglutarate [mitochondrion] + L-isoleucine [mitochondrion] => (S)-3-methyl-2-oxopentanoate [mitochondrion] + L-glutamate [mitochondrion]
   Genes: RHTO_08045
   Rhea 24801; KEGG R02199; MetaNetX MNXR96228
   Note: Included by getModelFromHomology

5. isoleucine transaminase (reversible), EC 2.6.1.42
   0.0123 prot_M7WQ90 [cytoplasm] + (S)-3-methyl-2-oxopentanoate [mitochondrion] + L-glutamate [mitochondrion] => 2-oxoglutarate [mitochondrion] + L-isoleucine [mitochondrion]
   Genes: RHTO_08045
   Rhea 24801; KEGG R02199; MetaNetX MNXR96228
   Note: Included by getModelFromHomology

6. L-alanine transaminase, EC 2.6.1.2
   0.0950196 prot_M7WP35 [cytoplasm] + 2-oxoglutarate [mitochondrion] + L-alanine [mitochondrion] => L-glutamate [mitochondrion] + pyruvate [mitochondrion]
   Genes: RHTO_04103
   Rhea 19453; KEGG R00258; MetaNetX MNXR95698
   Note: Included by getModelFromHomology

7. acteylornithine transaminase, EC 2.6.1.11
   9.61434 prot_M7XJ70 [cytoplasm] + 2-acetamido-5-oxopentanoate [mitochondrion] + L-glutamate [mitochondrion] => 2-oxoglutarate [mitochondrion] + N(2)-acetyl-L-ornithine [mitochondrion]
   Genes: RHTO_07003
   Rhea 18049; KEGG R02283; MetaNetX MNXR95388
   Note: Included by getModelFromHomology

8. L-erythro-4-hydroxyglutamate:2-oxoglutarate aminotransferase, EC 2.6.1.1
   0.0405685 prot_M7XQ01 [cytoplasm] + 2-oxoglutarate [mitochondrion] + erythro-4-hydroxy-L-glutamic acid [mitochondrion] => 4-hydroxy-2-oxoglutarate [mitochondrion] + L-glutamate [mitochondrion]
   Genes: RHTO_01027
   MetaNetX MNXR97908
   Note: Included by getModelFromHomology

9. aspartate transaminase, EC 2.6.1.1
   0.0194971 prot_M7XQ01 [cytoplasm] + L-glutamate [mitochondrion] + oxaloacetate [mitochondrion] => 2-oxoglutarate [mitochondrion] + L-aspartate [mitochondrion]
   Genes: RHTO_01027
   Rhea 21824; KEGG R00355; MetaNetX MNXR96079
   Note: Included by getModelFromHomology

10. leucine transaminase, EC 2.6.1.42
   0.0147244 prot_M7WQ90 [cytoplasm] + 2-oxoglutarate [mitochondrion] + L-leucine [mitochondrion] => 4-methyl-2-oxopentanoate [mitochondrion] + L-glutamate [mitochondrion]
   Genes: RHTO_08045
   Rhea 18321; KEGG R01090; MetaNetX MNXR96229
   Note: Included by getModelFromHomology

11. L-alanine transaminase (reversible), EC 2.6.1.2
   0.118775 prot_M7WP35 [cytoplasm] + L-glutamate [mitochondrion] + pyruvate [mitochondrion] => 2-oxoglutarate [mitochondrion] + L-alanine [mitochondrion]
   Genes: RHTO_04103
   Rhea 19453; KEGG R00258; MetaNetX MNXR95698
   Note: Included by getModelFromHomology

12. valine transaminase, mitochondiral, EC 2.6.1.42
   0.0106978 prot_M7WQ90 [cytoplasm] + 2-oxoglutarate [mitochondrion] + L-valine [mitochondrion] => 3-methyl-2-oxobutanoate [mitochondrion] + L-glutamate [mitochondrion]
   Genes: RHTO_08045
   Rhea 24813; KEGG R01214; MetaNetX MNXR96230
   Note: Included by getModelFromHomology

13. 2-isopropylmalate synthase, EC 2.3.3.13
   0.0419389 prot_M7X4X3 [cytoplasm] + 3-methyl-2-oxobutanoate [mitochondrion] + acetyl-CoA [mitochondrion] + H2O [mitochondrion] => 2-isopropylmalate [mitochondrion] + coenzyme A [mitochondrion] + H+ [mitochondrion]
   Genes: RHTO_03109
   Rhea 21524; KEGG R01213; MetaNetX MNXR100879;MNXR132738
   Note: Included by getModelFromHomology

14. valine transaminase, mitochondiral (reversible), EC 2.6.1.42
   0.0123 prot_M7WQ90 [cytoplasm] + 3-methyl-2-oxobutanoate [mitochondrion] + L-glutamate [mitochondrion] => 2-oxoglutarate [mitochondrion] + L-valine [mitochondrion]
   Genes: RHTO_08045
   Rhea 24813; KEGG R01214; MetaNetX MNXR96230
   Note: Included by getModelFromHomology

15. homocitrate synthase, EC 2.3.3.14
   2.82659 prot_M7X1E3 [cytoplasm] + 2-oxoglutarate [mitochondrion] + acetyl-CoA [mitochondrion] + H2O [mitochondrion] => coenzyme A [mitochondrion] + H+ [mitochondrion] + homocitrate [mitochondrion]
   Genes: RHTO_06979
   Rhea 12929; KEGG R00271; MetaNetX MNXR106445;MNXR141692
   Note: Included by getModelFromHomology

16. 2-methylcitrate dehydratase, EC 4.2.1.36
   8.59633 prot_M7WMT2 [cytoplasm] + homocitrate [mitochondrion] => but-1-ene-1,2,4-tricarboxylic acid [mitochondrion] + H2O [mitochondrion]
   Genes: RHTO_05318
   Rhea 26101;26105; KEGG R03444; MetaNetX MNXR108174;MNXR141287
   Note: Included by getModelFromHomology

17. 2-methylcitrate dehydratase (reversible), EC 4.2.1.36
   8.59633 prot_M7WMT2 [cytoplasm] + but-1-ene-1,2,4-tricarboxylic acid [mitochondrion] + H2O [mitochondrion] => homocitrate [mitochondrion]
   Genes: RHTO_05318
   Rhea 26101;26105; KEGG R03444; MetaNetX MNXR108174;MNXR141287
   Note: Included by getModelFromHomology

18. homoacontinate hydratase, EC 4.2.1.36
   0.221793 prot_M7X6X3 [cytoplasm] + but-1-ene-1,2,4-tricarboxylic acid [mitochondrion] + H2O [mitochondrion] => homoisocitrate [mitochondrion]
   Genes: RHTO_00539
   Rhea 15485; KEGG R04371; MetaNetX MNXR100552;MNXR138505
   Note: Included by getModelFromHomology

19. homoacontinate hydratase (reversible), EC 4.2.1.36
   4.73768 prot_M7X6X3 [cytoplasm] + homoisocitrate [mitochondrion] => but-1-ene-1,2,4-tricarboxylic acid [mitochondrion] + H2O [mitochondrion]
   Genes: RHTO_00539
   Rhea 15485; KEGG R04371; MetaNetX MNXR100552;MNXR138505
   Note: Included by getModelFromHomology

20. homoacontinate hydratase, EC 4.2.1.36
   8.59633 prot_M7WMT2 [cytoplasm] + but-1-ene-1,2,4-tricarboxylic acid [mitochondrion] + H2O [mitochondrion] => homoisocitrate [mitochondrion]
   Genes: RHTO_05318
   Rhea 15485; KEGG R04371; MetaNetX MNXR100552;MNXR138505
   Note: Included by getModelFromHomology

21. homoacontinate hydratase (reversible), EC 4.2.1.36
   8.59633 prot_M7WMT2 [cytoplasm] + homoisocitrate [mitochondrion] => but-1-ene-1,2,4-tricarboxylic acid [mitochondrion] + H2O [mitochondrion]
   Genes: RHTO_05318
   Rhea 15485; KEGG R04371; MetaNetX MNXR100552;MNXR138505
   Note: Included by getModelFromHomology

22. homoacontinate hydratase, EC 4.2.1.36
   0.449697 prot_M7WQ73 [cytoplasm] + but-1-ene-1,2,4-tricarboxylic acid [mitochondrion] + H2O [mitochondrion] => homoisocitrate [mitochondrion]
   Genes: RHTO_08030
   Rhea 15485; KEGG R04371; MetaNetX MNXR100552;MNXR138505
   Note: Included by getModelFromHomology

23. homoacontinate hydratase (reversible), EC 4.2.1.36
   7.28386 prot_M7WQ73 [cytoplasm] + homoisocitrate [mitochondrion] => but-1-ene-1,2,4-tricarboxylic acid [mitochondrion] + H2O [mitochondrion]
   Genes: RHTO_08030
   Rhea 15485; KEGG R04371; MetaNetX MNXR100552;MNXR138505
   Note: Included by getModelFromHomology

24. homoisocitrate dehydrogenase, EC 1.1.1.87
   0.233736 prot_M7XTU8 [cytoplasm] + homoisocitrate [mitochondrion] + NAD [mitochondrion] => 2-oxoadipic acid [mitochondrion] + carbon dioxide [mitochondrion] + H+ [mitochondrion] + NADH [mitochondrion]
   Genes: RHTO_06717
   Rhea 11900; KEGG R01934; MetaNetX MNXR107239;MNXR139078
   Note: Manual curation

25. N-acteylglutamate synthase, EC 2.3.1.1, 2.3.1.35
   65.7348 prot_M7WFJ0 [cytoplasm] + acetyl-CoA [mitochondrion] + L-glutamate [mitochondrion] => coenzyme A [mitochondrion] + H+ [mitochondrion] + N-acetyl-L-glutamate [mitochondrion]
   Genes: RHTO_05134
   Rhea 24292; KEGG R00259; MetaNetX MNXR95259
   Note: Included by getModelFromHomology

26. acetylglutamate kinase, EC 1.2.1.38, 2.7.2.8
   0.147464 prot_M7WV85 [cytoplasm] + ATP [mitochondrion] + N-acetyl-L-glutamate [mitochondrion] => ADP [mitochondrion] + N-acetyl-L-gamma-glutamyl phosphate [mitochondrion]
   Genes: RHTO_01392
   Rhea 14629; KEGG R02649; MetaNetX MNXR95256
   Note: Included by getModelFromHomology

27. N-acetyl-g-glutamyl-phosphate reductase, EC 1.2.1.38, 2.7.2.8
   0.147464 prot_M7WV85 [cytoplasm] + H+ [mitochondrion] + N-acetyl-L-gamma-glutamyl phosphate [mitochondrion] + NADPH [mitochondrion] => 2-acetamido-5-oxopentanoate [mitochondrion] + NADP(+) [mitochondrion] + phosphate [mitochondrion]
   Genes: RHTO_01392
   Rhea 21588; KEGG R03443; MetaNetX MNXR95530
   Note: Included by getModelFromHomology

28. isocitrate dehydrogenase, EC 1.1.1.42
   0.0626558 prot_M7WN97 [cytoplasm] + isocitrate [mitochondrion] + NADP(+) [mitochondrion] => 2-oxoglutarate [mitochondrion] + carbon dioxide [mitochondrion] + NADPH [mitochondrion]
   Genes: RHTO_04315
   Rhea 19629; KEGG R00267; MetaNetX MNXR100781;MNXR115983
   Note: Included by getModelFromHomology

29. ornithine transacetylase, EC 2.3.1.1, 2.3.1.35
   65.7348 prot_M7WFJ0 [cytoplasm] + L-glutamate [mitochondrion] + N(2)-acetyl-L-ornithine [mitochondrion] => N-acetyl-L-glutamate [mitochondrion] + ornithine [mitochondrion]
   Genes: RHTO_05134
   Rhea 15349; KEGG R02282; MetaNetX MNXR102221
   Note: Included by getModelFromHomology

30. 2-aceto-2-hydroxybutanoate synthase, EC 2.2.1.6
   0.0843802 prot_M7X8E9 [cytoplasm] + 0.174809 prot_M7XNS5 [cytoplasm] + 2-oxobutanoate [mitochondrion] + H+ [mitochondrion] + pyruvate [mitochondrion] => (S)-2-acetyl-2-hydroxybutanoate [mitochondrion] + carbon dioxide [mitochondrion]
   Genes: RHTO_03988 and RHTO_03298
   Rhea 27654; KEGG R08648; MetaNetX MNXR95260
   Note: Included by getModelFromHomology

31. ketol-acid reductoisomerase (2-aceto-2-hydroxybutanoate), EC 1.1.1.86
   10.6692 prot_M7XVW7 [cytoplasm] + (S)-2-acetyl-2-hydroxybutanoate [mitochondrion] + H+ [mitochondrion] + NADPH [mitochondrion] => (2R,3R)-2,3-dihydroxy-3-methylpentanoate [mitochondrion] + NADP(+) [mitochondrion]
   Genes: RHTO_04566
   Rhea 13493; MetaNetX MNXR100902
   Note: Included by getModelFromHomology

32. dihydroxy-acid dehydratase (2,3-dihydroxy-3-methylpentanoate), EC 4.2.1.9
   0.235968 prot_M7X369 [cytoplasm] + (2R,3R)-2,3-dihydroxy-3-methylpentanoate [mitochondrion] => (S)-3-methyl-2-oxopentanoate [mitochondrion] + H2O [mitochondrion]
   Genes: RHTO_06694
   Rhea 27694; KEGG R05070; MetaNetX MNXR97359;MNXR134508
   Note: Included by getModelFromHomology

33. dihydroxy-acid dehydratase (2,3-dihydroxy-3-methylpentanoate), EC 4.2.1.9
   0.226623 prot_M7XFU7 [cytoplasm] + (2R,3R)-2,3-dihydroxy-3-methylpentanoate [mitochondrion] => (S)-3-methyl-2-oxopentanoate [mitochondrion] + H2O [mitochondrion]
   Genes: RHTO_08062
   Rhea 27694; KEGG R05070; MetaNetX MNXR97359;MNXR134508
   Note: Included by getModelFromHomology

34. 2-aceto-2-hydroxybutanoate synthase, EC 2.2.1.6
   0.174809 prot_M7XNS5 [cytoplasm] + 2-oxobutanoate [mitochondrion] + H+ [mitochondrion] + pyruvate [mitochondrion] => (S)-2-acetyl-2-hydroxybutanoate [mitochondrion] + carbon dioxide [mitochondrion]
   Genes: RHTO_03298
   Rhea 27654; KEGG R08648; MetaNetX MNXR95260
   Note: Included by getModelFromHomology

35. acetolactate synthase, EC 2.2.1.6
   0.0843802 prot_M7X8E9 [cytoplasm] + 0.174809 prot_M7XNS5 [cytoplasm] + H+ [mitochondrion] + 2 pyruvate [mitochondrion] => 2-acetyllactic acid [mitochondrion] + carbon dioxide [mitochondrion]
   Genes: RHTO_03988 and RHTO_03298
   Rhea 20501; KEGG R00006; MetaNetX MNXR106335
   Note: Included by getModelFromHomology

36. acetohydroxy acid isomeroreductase, EC 1.1.1.86
   10.6692 prot_M7XVW7 [cytoplasm] + 2-acetyllactic acid [mitochondrion] + H+ [mitochondrion] + NADPH [mitochondrion] => (R)-2,3-dihydroxy-3-methylbutanoate [mitochondrion] + NADP(+) [mitochondrion]
   Genes: RHTO_04566
   KEGG R03051; MetaNetX MNXR107913
   Note: Included by getModelFromHomology

37. dihydroxy-acid dehydratase (2,3-dihydroxy-3-methylbutanoate), EC 4.2.1.9
   0.235968 prot_M7X369 [cytoplasm] + (R)-2,3-dihydroxy-3-methylbutanoate [mitochondrion] => 3-methyl-2-oxobutanoate [mitochondrion] + H2O [mitochondrion]
   Genes: RHTO_06694
   Rhea 24809;20936; KEGG R04441;R01209; MetaNetX MNXR97358;MNXR106867
   Note: Included by getModelFromHomology

38. dihydroxy-acid dehydratase (2,3-dihydroxy-3-methylbutanoate), EC 4.2.1.9
   0.226623 prot_M7XFU7 [cytoplasm] + (R)-2,3-dihydroxy-3-methylbutanoate [mitochondrion] => 3-methyl-2-oxobutanoate [mitochondrion] + H2O [mitochondrion]
   Genes: RHTO_08062
   Rhea 24809;20936; KEGG R04441;R01209; MetaNetX MNXR97358;MNXR106867
   Note: Included by getModelFromHomology

39. acetolactate synthase, EC 2.2.1.6
   0.174809 prot_M7XNS5 [cytoplasm] + H+ [mitochondrion] + 2 pyruvate [mitochondrion] => 2-acetyllactic acid [mitochondrion] + carbon dioxide [mitochondrion]
   Genes: RHTO_03298
   Rhea 20501; KEGG R00006; MetaNetX MNXR106335
   Note: Included by getModelFromHomology

40. citrate synthase, EC 2.3.3.1
   0.0835346 prot_M7XE29 [cytoplasm] + acetyl-CoA [mitochondrion] + H2O [mitochondrion] + oxaloacetate [mitochondrion] => citrate [mitochondrion] + coenzyme A [mitochondrion] + H+ [mitochondrion]
   Genes: RHTO_06406
   Rhea 16845; KEGG R00351; MetaNetX MNXR96920
   Note: Manual curation

41. citrate to cis-aconitate(3-), EC 4.2.1.3
   1.06524 prot_M7X6X3 [cytoplasm] + citrate [mitochondrion] => cis-aconitate [mitochondrion] + H2O [mitochondrion]
   Genes: RHTO_00539
   Rhea 10228; KEGG R01325; MetaNetX MNXR95386
   Note: Included by getModelFromHomology

42. cis-aconitate(3-) to isocitrate, EC 4.2.1.3
   0.0862103 prot_M7X6X3 [cytoplasm] + cis-aconitate [mitochondrion] + H2O [mitochondrion] => isocitrate [mitochondrion]
   Genes: RHTO_00539
   Rhea 22144; KEGG R01900; MetaNetX MNXR95387;MNXR115664
   Note: Included by getModelFromHomology

43. cis-aconitate(3-) to isocitrate (reversible), EC 4.2.1.3
   2.82467 prot_M7X6X3 [cytoplasm] + isocitrate [mitochondrion] => cis-aconitate [mitochondrion] + H2O [mitochondrion]
   Genes: RHTO_00539
   Rhea 22144; KEGG R01900; MetaNetX MNXR95387;MNXR115664
   Note: Included by getModelFromHomology

44. cis-aconitate(3-) to isocitrate, EC 4.2.1.3
   0.174796 prot_M7WQ73 [cytoplasm] + cis-aconitate [mitochondrion] + H2O [mitochondrion] => isocitrate [mitochondrion]
   Genes: RHTO_08030
   Rhea 22144; KEGG R01900; MetaNetX MNXR95387;MNXR115664
   Note: Included by getModelFromHomology

45. cis-aconitate(3-) to isocitrate (reversible), EC 4.2.1.3
   3.8044 prot_M7WQ73 [cytoplasm] + isocitrate [mitochondrion] => cis-aconitate [mitochondrion] + H2O [mitochondrion]
   Genes: RHTO_08030
   Rhea 22144; KEGG R01900; MetaNetX MNXR95387;MNXR115664
   Note: Included by getModelFromHomology

46. citrate to cis-aconitate(3-) (reversible), EC 4.2.1.3
   0.0862103 prot_M7X6X3 [cytoplasm] + cis-aconitate [mitochondrion] + H2O [mitochondrion] => citrate [mitochondrion]
   Genes: RHTO_00539
   Rhea 10228; KEGG R01325; MetaNetX MNXR95386
   Note: Included by getModelFromHomology

47. citrate to cis-aconitate(3-), EC 4.2.1.3
   2.03659 prot_M7WQ73 [cytoplasm] + citrate [mitochondrion] => cis-aconitate [mitochondrion] + H2O [mitochondrion]
   Genes: RHTO_08030
   Rhea 10228; KEGG R01325; MetaNetX MNXR95386
   Note: Included by getModelFromHomology

48. citrate to cis-aconitate(3-) (reversible), EC 4.2.1.3
   0.174796 prot_M7WQ73 [cytoplasm] + cis-aconitate [mitochondrion] + H2O [mitochondrion] => citrate [mitochondrion]
   Genes: RHTO_08030
   Rhea 10228; KEGG R01325; MetaNetX MNXR95386
   Note: Included by getModelFromHomology

49. isocitrate dehydrogenase (NAD+), EC 1.1.1.41
   0.376139 prot_M7XE28 [cytoplasm] + isocitrate [mitochondrion] + NAD [mitochondrion] => 2-oxoglutarate [mitochondrion] + carbon dioxide [mitochondrion] + NADH [mitochondrion]
   Genes: RHTO_01289
   Rhea 23632; KEGG R00709; MetaNetX MNXR100782;MNXR115984
   Note: Manual curation

50. isocitrate dehydrogenase (NAD+), EC 1.1.1.41
   0.372296 prot_M7WW42 [cytoplasm] + isocitrate [mitochondrion] + NAD [mitochondrion] => 2-oxoglutarate [mitochondrion] + carbon dioxide [mitochondrion] + NADH [mitochondrion]
   Genes: RHTO_01290
   Rhea 23632; KEGG R00709; MetaNetX MNXR100782;MNXR115984
   Note: Manual curation

51. homocitrate synthase, EC 2.3.3.14
   2.82659 prot_M7X1E3 [cytoplasm] + 2-oxoglutarate [nucleus] + acetyl-CoA [nucleus] + H2O [nucleus] => coenzyme A [nucleus] + H+ [nucleus] + homocitrate [nucleus]
   Genes: RHTO_06979
   Rhea 12929; KEGG R00271; MetaNetX MNXR106445;MNXR141692
   Note: Included by getModelFromHomology

52. isocitrate dehydrogenase (NADP+), peroxisomal, EC 1.1.1.42
   0.0626558 prot_M7WN97 [cytoplasm] + isocitrate [peroxisome] + NADP(+) [peroxisome] => 2-oxoglutarate [peroxisome] + carbon dioxide [peroxisome] + NADPH [peroxisome]
   Genes: RHTO_04315
   Rhea 19629; KEGG R00267; MetaNetX MNXR100781;MNXR115983
   Note: Included by getModelFromHomology

53. aspartate transaminase, EC 2.6.1.1
   0.0257474 prot_M7WZC3 [cytoplasm] + 2-oxoglutarate [peroxisome] + L-aspartate [peroxisome] => L-glutamate [peroxisome] + oxaloacetate [peroxisome]
   Genes: RHTO_00425
   Rhea 21824; KEGG R00355; MetaNetX MNXR96079
   Note: Included by getModelFromHomology

54. aspartate transaminase (reversible), EC 2.6.1.1
   0.0203673 prot_M7WZC3 [cytoplasm] + L-glutamate [peroxisome] + oxaloacetate [peroxisome] => 2-oxoglutarate [peroxisome] + L-aspartate [peroxisome]
   Genes: RHTO_00425
   Rhea 21824; KEGG R00355; MetaNetX MNXR96079
   Note: Included by getModelFromHomology

55. L-erythro-4-hydroxyglutamate:2-oxoglutarate aminotransferase, EC 2.6.1.1
   0.0423792 prot_M7WZC3 [cytoplasm] + 2-oxoglutarate [peroxisome] + erythro-4-hydroxy-L-glutamic acid [peroxisome] => 4-hydroxy-2-oxoglutarate [peroxisome] + L-glutamate [peroxisome]
   Genes: RHTO_00425
   MetaNetX MNXR97908
   Note: Included by getModelFromHomology

56. tyrosine transaminase, EC 2.6.1.1
   0.0203673 prot_M7WZC3 [cytoplasm] + 3-(4-hydroxyphenyl)pyruvate [peroxisome] + L-glutamate [peroxisome] => 2-oxoglutarate [peroxisome] + L-tyrosine [peroxisome]
   Genes: RHTO_00425
   Rhea 15093; KEGG R00734; MetaNetX MNXR105000
   Note: Included by getModelFromHomology

57. citrate synthase, peroxisomal, EC 2.3.3.16
   0.0571569 prot_M7WZV2 [cytoplasm] + acetyl-CoA [peroxisome] + H2O [peroxisome] + oxaloacetate [peroxisome] => citrate [peroxisome] + coenzyme A [peroxisome] + H+ [peroxisome]
   Genes: RHTO_07345
   Rhea 16845; KEGG R00351; MetaNetX MNXR96920
   Note: Manual curation

58. 2-aminoadipate transaminase, EC 2.6.1.39, 2.6.1.57, 2.6.1.7
   0.0093281 prot_M7XIA6 + 2-oxoadipic acid + L-glutamate => 2-oxoglutarate + L-2-aminoadipate  (cytoplasm)
   Genes: RHTO_07353
   Rhea 12601; KEGG R01939; MetaNetX MNXR95160
   Note: Included by getModelFromHomology

59. 2-aminoadipate transaminase (reversible), EC 2.6.1.39, 2.6.1.57, 2.6.1.7
   0.0516737 prot_M7XIA6 + 2-oxoglutarate + L-2-aminoadipate => 2-oxoadipic acid + L-glutamate  (cytoplasm)
   Genes: RHTO_07353
   Rhea 12601; KEGG R01939; MetaNetX MNXR95160
   Note: Included by getModelFromHomology

60. aspartate transaminase (reversible), EC 2.6.1.1
   0.0203673 prot_M7WZC3 + L-glutamate + oxaloacetate => 2-oxoglutarate + L-aspartate  (cytoplasm)
   Genes: RHTO_00425
   Rhea 21824; KEGG R00355; MetaNetX MNXR96079
   Note: Included by getModelFromHomology

61. aspartate transaminase, EC 2.6.1.1
   0.0257474 prot_M7WZC3 + 2-oxoglutarate + L-aspartate => L-glutamate + oxaloacetate  (cytoplasm)
   Genes: RHTO_00425
   Rhea 21824; KEGG R00355; MetaNetX MNXR96079
   Note: Included by getModelFromHomology

62. isoleucine transaminase (reversible), EC 2.6.1.42
   0.0107587 prot_M7WE11 + (S)-3-methyl-2-oxopentanoate + L-glutamate => 2-oxoglutarate + L-isoleucine  (cytoplasm)
   Genes: RHTO_05760
   Rhea 24801; KEGG R02199; MetaNetX MNXR96228
   Note: Included by getModelFromHomology

63. isoleucine transaminase, EC 2.6.1.42
   0.0107587 prot_M7WE11 + 2-oxoglutarate + L-isoleucine => (S)-3-methyl-2-oxopentanoate + L-glutamate  (cytoplasm)
   Genes: RHTO_05760
   Rhea 24801; KEGG R02199; MetaNetX MNXR96228
   Note: Included by getModelFromHomology

64. leucine transaminase (reversible), EC 2.6.1.42
   0.0107587 prot_M7WE11 + 4-methyl-2-oxopentanoate + L-glutamate => 2-oxoglutarate + L-leucine  (cytoplasm)
   Genes: RHTO_05760
   Rhea 18321; KEGG R01090; MetaNetX MNXR96229
   Note: Included by getModelFromHomology

65. L-erythro-4-hydroxyglutamate:2-oxoglutarate aminotransferase, EC 2.6.1.1
   0.0423792 prot_M7WZC3 + 2-oxoglutarate + erythro-4-hydroxy-L-glutamic acid => 4-hydroxy-2-oxoglutarate + L-glutamate  (cytoplasm)
   Genes: RHTO_00425
   MetaNetX MNXR97908
   Note: Included by getModelFromHomology

66. phenylalanine transaminase (reversible), EC 2.6.1.39, 2.6.1.57
   0.0145748 prot_M7X6L8 + keto-phenylpyruvate + L-glutamate => 2-oxoglutarate + L-phenylalanine  (cytoplasm)
   Genes: RHTO_00143
   Rhea 25152; MetaNetX MNXR126234
   Note: Identified by MENECO to produce biomass components

67. leucine transaminase, EC 2.6.1.42
   0.0128792 prot_M7WE11 + 2-oxoglutarate + L-leucine => 4-methyl-2-oxopentanoate + L-glutamate  (cytoplasm)
   Genes: RHTO_05760
   Rhea 18321; KEGG R01090; MetaNetX MNXR96229
   Note: Included by getModelFromHomology

68. phenylalanine transaminase (reversible), EC 2.6.1.39, 2.6.1.57
   0.0136083 prot_M7X1I9 + keto-phenylpyruvate + L-glutamate => 2-oxoglutarate + L-phenylalanine  (cytoplasm)
   Genes: RHTO_07034
   Rhea 25152; MetaNetX MNXR126234
   Note: Identified by MENECO to produce biomass components

69. phenylalanine transaminase, EC 2.6.1.39, 2.6.1.57
   0.0145748 prot_M7X6L8 + 2-oxoglutarate + L-phenylalanine => keto-phenylpyruvate + L-glutamate  (cytoplasm)
   Genes: RHTO_00143
   Rhea 25152; MetaNetX MNXR126234
   Note: Identified by MENECO to produce biomass components

70. tyrosine transaminase, EC 2.6.1.39, 2.6.1.57
   0.0145748 prot_M7X6L8 + 3-(4-hydroxyphenyl)pyruvate + L-glutamate => 2-oxoglutarate + L-tyrosine  (cytoplasm)
   Genes: RHTO_00143
   Rhea 15093; KEGG R00734; MetaNetX MNXR105000
   Note: Identified by MENECO to produce biomass components

71. phenylalanine transaminase, EC 2.6.1.39, 2.6.1.57
   0.0136083 prot_M7X1I9 + 2-oxoglutarate + L-phenylalanine => keto-phenylpyruvate + L-glutamate  (cytoplasm)
   Genes: RHTO_07034
   Rhea 25152; MetaNetX MNXR126234
   Note: Identified by MENECO to produce biomass components

72. tyrosine transaminase, EC 2.6.1.39, 2.6.1.57
   0.0136083 prot_M7X1I9 + 3-(4-hydroxyphenyl)pyruvate + L-glutamate => 2-oxoglutarate + L-tyrosine  (cytoplasm)
   Genes: RHTO_07034
   Rhea 15093; KEGG R00734; MetaNetX MNXR105000
   Note: Identified by MENECO to produce biomass components

73. tryptophan transaminase, EC 2.6.1.39, 2.6.1.57
   0.0499706 prot_M7X6L8 + 2-oxoglutarate + L-tryptophan => indole-3-pyruvate + L-glutamate  (cytoplasm)
   Genes: RHTO_00143
   Rhea 14093; KEGG R00684; MetaNetX MNXR104947
   Note: Identified by MENECO to produce biomass components

74. valine transaminase (reversible), EC 2.6.1.42
   0.0107587 prot_M7WE11 + 3-methyl-2-oxobutanoate + L-glutamate => 2-oxoglutarate + L-valine  (cytoplasm)
   Genes: RHTO_05760
   Rhea 24813; KEGG R01214; MetaNetX MNXR96230
   Note: Included by getModelFromHomology

75. tryptophan transaminase, EC 2.6.1.39, 2.6.1.57
   0.0466571 prot_M7X1I9 + 2-oxoglutarate + L-tryptophan => indole-3-pyruvate + L-glutamate  (cytoplasm)
   Genes: RHTO_07034
   Rhea 14093; KEGG R00684; MetaNetX MNXR104947
   Note: Identified by MENECO to produce biomass components

76. tyrosine transaminase (reversible), EC 2.6.1.39, 2.6.1.57
   0.0349794 prot_M7X6L8 + 2-oxoglutarate + L-tyrosine => 3-(4-hydroxyphenyl)pyruvate + L-glutamate  (cytoplasm)
   Genes: RHTO_00143
   Rhea 15093; KEGG R00734; MetaNetX MNXR105000
   Note: Identified by MENECO to produce biomass components

77. tyrosine transaminase (reversible), EC 2.6.1.39, 2.6.1.57
   0.03266 prot_M7X1I9 + 2-oxoglutarate + L-tyrosine => 3-(4-hydroxyphenyl)pyruvate + L-glutamate  (cytoplasm)
   Genes: RHTO_07034
   Rhea 15093; KEGG R00734; MetaNetX MNXR105000
   Note: Identified by MENECO to produce biomass components

78. valine transaminase, EC 2.6.1.42
   0.00935725 prot_M7WE11 + 2-oxoglutarate + L-valine => 3-methyl-2-oxobutanoate + L-glutamate  (cytoplasm)
   Genes: RHTO_05760
   Rhea 24813; KEGG R01214; MetaNetX MNXR96230
   Note: Included by getModelFromHomology

79. 2-isopropylmalate synthase, EC 2.3.3.13
   0.0419389 prot_M7X4X3 + 3-methyl-2-oxobutanoate + acetyl-CoA + H2O => 2-isopropylmalate + coenzyme A + H+  (cytoplasm)
   Genes: RHTO_03109
   Rhea 21524; KEGG R01213; MetaNetX MNXR100879;MNXR132738
   Note: Included by getModelFromHomology

80. 2-isopropylmalate hydratase (reversible), EC 4.2.1.33
   0.000281865 prot_M7X0Z1 + 2-isopropylmalate => 2-isopropylmaleic acid + H2O  (cytoplasm)
   Genes: RHTO_07040
   Rhea 16293; KEGG R03968; MetaNetX MNXR100826;MNXR132709
   Note: Included by getModelFromHomology

81. 2-isopropylmalate hydratase, EC 4.2.1.33
   0.000281865 prot_M7X0Z1 + 2-isopropylmaleic acid + H2O => 2-isopropylmalate  (cytoplasm)
   Genes: RHTO_07040
   Rhea 16293; KEGG R03968; MetaNetX MNXR100826;MNXR132709
   Note: Included by getModelFromHomology

82. 3-isopropylmalate dehydratase (reversible), EC 4.2.1.33
   0.000281865 prot_M7X0Z1 + 2-isopropylmaleic acid + H2O => (2R,3S)-3-isopropylmalate  (cytoplasm)
   Genes: RHTO_07040
   Rhea 10676; KEGG R04001; MetaNetX MNXR100827;MNXR141683
   Note: Included by getModelFromHomology

83. 3-isopropylmalate dehydratase, EC 4.2.1.33
   0.000281865 prot_M7X0Z1 + (2R,3S)-3-isopropylmalate => 2-isopropylmaleic acid + H2O  (cytoplasm)
   Genes: RHTO_07040
   Rhea 10676; KEGG R04001; MetaNetX MNXR100827;MNXR141683
   Note: Included by getModelFromHomology

84. 3-isopropylmalate dehydrogenase, EC 1.1.1.85
   0.278479 prot_M7WSB2 + (2R,3S)-3-isopropylmalate + NAD => (2S)-2-isopropyl-3-oxosuccinate + H+ + NADH  (cytoplasm)
   Genes: RHTO_07196
   Rhea 10892; KEGG R04426; MetaNetX MNXR100878;MNXR142034
   Note: Included by getModelFromHomology

85. 2-oxo-4-methyl-3-carboxypentanoate decarboxylation, EC 2.6.1.42
   0.00935725 prot_M7WE11 + (2S)-2-isopropyl-3-oxosuccinate + H+ => 4-methyl-2-oxopentanoate + carbon dioxide  (cytoplasm)
   Genes: RHTO_05760
   Rhea 25078; KEGG R01652; MetaNetX MNXR102180
   Note: Included by getModelFromHomology

86. aspartate kinase, EC 2.7.2.4
   0.0713991 prot_M7XFZ0 + ATP + L-aspartate => 4-phospho-L-aspartate + ADP  (cytoplasm)
   Genes: RHTO_08097
   Rhea 23776; KEGG R00480; MetaNetX MNXR96085
   Note: Included by getModelFromHomology

87. aspartate-semialdehyde dehydrogenase, EC 1.2.1.11
   0.0332239 prot_M7WT77 + 4-phospho-L-aspartate + H+ + NADPH => L-aspartate 4-semialdehyde + NADP(+) + phosphate  (cytoplasm)
   Genes: RHTO_06811
   Rhea 24284; KEGG R02291; MetaNetX MNXR96039
   Note: Included by getModelFromHomology

88. isocitrate dehydrogenase (NADP), EC 1.1.1.42
   0.0626558 prot_M7WN97 + isocitrate + NADP(+) => 2-oxoglutarate + carbon dioxide + NADPH  (cytoplasm)
   Genes: RHTO_04315
   Rhea 19629; KEGG R00267; MetaNetX MNXR100781;MNXR115983
   Note: Included by getModelFromHomology

89. citrate to cis-aconitate(3-), cytoplasmic, EC 4.2.1.3
   1.06524 prot_M7X6X3 + citrate => cis-aconitate + H2O  (cytoplasm)
   Genes: RHTO_00539
   Rhea 10228; KEGG R01325; MetaNetX MNXR95386
   Note: Included by getModelFromHomology

90. citrate to cis-aconitate(3-), cytoplasmic (reversible), EC 4.2.1.3
   0.0862103 prot_M7X6X3 + cis-aconitate + H2O => citrate  (cytoplasm)
   Genes: RHTO_00539
   Rhea 10228; KEGG R01325; MetaNetX MNXR95386
   Note: Included by getModelFromHomology

91. citrate to cis-aconitate(3-), cytoplasmic, EC 4.2.1.3
   2.03659 prot_M7WQ73 + citrate => cis-aconitate + H2O  (cytoplasm)
   Genes: RHTO_08030
   Rhea 10228; KEGG R01325; MetaNetX MNXR95386
   Note: Included by getModelFromHomology

92. citrate to cis-aconitate(3-), cytoplasmic (reversible), EC 4.2.1.3
   0.174796 prot_M7WQ73 + cis-aconitate + H2O => citrate  (cytoplasm)
   Genes: RHTO_08030
   Rhea 10228; KEGG R01325; MetaNetX MNXR95386
   Note: Included by getModelFromHomology

93. cis-aconitate(3-) to isocitrate, EC 4.2.1.3
   0.0862103 prot_M7X6X3 + cis-aconitate + H2O => isocitrate  (cytoplasm)
   Genes: RHTO_00539
   Rhea 22144; KEGG R01900; MetaNetX MNXR95387;MNXR115664
   Note: Included by getModelFromHomology

94. cis-aconitate(3-) to isocitrate (reversible), EC 4.2.1.3
   2.82467 prot_M7X6X3 + isocitrate => cis-aconitate + H2O  (cytoplasm)
   Genes: RHTO_00539
   Rhea 22144; KEGG R01900; MetaNetX MNXR95387;MNXR115664
   Note: Included by getModelFromHomology

95. cis-aconitate(3-) to isocitrate, EC 4.2.1.3
   0.174796 prot_M7WQ73 + cis-aconitate + H2O => isocitrate  (cytoplasm)
   Genes: RHTO_08030
   Rhea 22144; KEGG R01900; MetaNetX MNXR95387;MNXR115664
   Note: Included by getModelFromHomology

96. cis-aconitate(3-) to isocitrate (reversible), EC 4.2.1.3
   3.8044 prot_M7WQ73 + isocitrate => cis-aconitate + H2O  (cytoplasm)
   Genes: RHTO_08030
   Rhea 22144; KEGG R01900; MetaNetX MNXR95387;MNXR115664
   Note: Included by getModelFromHomology